# Cardiolipin Biosynthesis CL(18:2(9Z,11Z)/16:1(9Z)/18:2(9Z,11Z)/16:1(9Z)) (SMP0294025)

Organism: Mus musculus
Category: Metabolite Pathway / Metabolic

## Summary
Cardiolipin (CL) is an important component of the inner mitochondrial membrane where it constitutes about 20% of the total lipid composition. It is essential for the optimal function of numerous enzymes that are involved in mitochondrial energy metabolism (Wikipedia). Cardiolipin biosynthesis occurs mainly in the mitochondria, but there also exists an alternative synthesis route for CDP-diacylglycerol that takes place in the endoplasmic reticulum. This second route may supplement this pathway. All membrane-localized enzymes are coloured dark green in the image. First, dihydroxyacetone phosphate (or glycerone phosphate) from glycolysis is used by the cytosolic enzyme glycerol-3-phosphate dehydrogenase [NAD(+)] to synthesize sn-glycerol 3-phosphate. Second, the mitochondrial outer membrane enzyme glycerol-3-phosphate acyltransferase esterifies an acyl-group to the sn-1 position of sn-glycerol 3-phosphate to form 1-acyl-sn-glycerol 3-phosphate (lysophosphatidic acid or LPA). Third, the enzyme 1-acyl-sn-glycerol-3-phosphate acyltransferase converts LPA into phosphatidic acid (PA or 1,2-diacyl-sn-glycerol 3-phosphate) by esterifying an acyl-group to the sn-2 position of the glycerol backbone. PA is then transferred to the inner mitochondrial membrane to continue cardiolipin synthesis. Fourth, magnesium-dependent phosphatidate cytidylyltransferase catalyzes the conversion of PA into CDP-diacylglycerol. Fifth, CDP-diacylglycerol--glycerol-3-phosphate 3-phosphatidyltransferase synthesizes phosphatidylglycerophosphate (PGP). Sixth, phosphatidylglycerophosphatase and protein-tyrosine phosphatase dephosphorylates PGP to form phosphatidylglycerol (PG). Last, cardiolipin synthase catalyzes the synthesis of cardiolipin by transferring a phosphatidyl group from a second CDP-diacylglycerol to PG. It requires a divalent metal cation cofactor.

## Reactions among these elements
1. Dihydroxyacetone phosphate + NADH => Glycerol 3-phosphate + NAD; enzyme: Glycerol-3-phosphate dehydrogenase [NAD(+)], cytoplasmic (Gpd1)

## Proteins
Glycerol-3-phosphate dehydrogenase [NAD(+)], cytoplasmic (Gpd1, P13707); Glycerol-3-phosphate dehydrogenase [NAD(+)], cytoplasmic (Gpd1, Q5DTS5); 1-Acyl-sn-glycerol-3-phosphate acyltransferase epsilon (Agpat5, Q9D1E8); 1-acyl-sn-glycerol-3-phosphate acyltransferase epsilon (Agpat5, Q8CGN6); Phosphatidate cytidylyltransferase 2 (Cds2, Q99L43); Phosphatidate cytidylyltransferase 2 (Cds2, Q6NSU1); CDP-diacylglycerol--glycerol-3-phosphate 3-phosphatidyltransferase, mitochondrial (Pgs1, Q8BHF7); CDP-diacylglycerol--glycerol-3-phosphate 3-phosphatidyltransferase, mitochondrial (Pgs1, Q8R4R7); Phosphatidylglycerophosphatase and protein-tyrosine phosphatase 1 (Ptpmt1, Q66GT5); Phosphatidylglycerophosphatase and protein-tyrosine phosphatase 1 (Ptpmt1, Q9D622); Glycerol-3-phosphate acyltransferase; Cardiolipin synthase

## Genes in the diagram
Gpam, Crls1

## Metabolites
(9Z,11Z)-Octadecadienoyl-CoA; Coenzyme A; Cytidine monophosphate; Cytidine triphosphate; Dihydroxyacetone phosphate; Glycerol 3-phosphate; Hydrogen Ion; NAD; NADH; Palmitoleyl-CoA; PG(16:0/16:0); Phosphate; Pyrophosphate; Water

## References
PMID 3027100, PMID 3755721, PMID 3015943, PMID 1721057, PMID 16682971, PMID 16141072